Model Exported from COBRA Toolbox (Ampholyt/ppa-yli-comparison): Exchange
Organism: Yarrowia lipolytica CLIB122
155 reactions and 8 genes.

1. D Glucose exchange (EX_glc(e))
   D_Glucose <=>  (extracellular)
   Genes: COBRAProtein236 or COBRAProtein310 or COBRAProtein230 or COBRAProtein58 or COBRAProtein457 or COBRAProtein52 or COBRAProtein4 or COBRAProtein15

2. HCO3 equilibration reaction (HCO3E), EC 4.2.1.1
   H2O + CO2 <=> H + Bicarbonate  (cytoplasm)

3. HCO3 equilibration reaction (HCO3Em), EC 4.2.1.1
   H2O + CO2 <=> H + Bicarbonate  (mitochondrion)

4. HCO3 equilibrium reaction nuclear (HCO3En), EC 4.2.1.1
   H2O + CO2 <=> H + Bicarbonate  (nucleus)

5. DGL
   H2O + 0.01 1 2 Diacylglycerol yeast specific => H + 0.06 Dodecanoate n C120 + 0.02 Decanoate n C100 + 0.1 tetradecanoate n C140 + 0.27 Hexadecanoate n C160 + 0.17 Hexadecenoate n C161 + 0.05 octadecanoate n C180 + 0.24 octadecenoate n C181 + 0.09 octadecadienoate n C182 + 0.01 mag SC c  (cytoplasm)

6. dodecanoate transport (ddca_t_)
   Dodecanoate n C120 [cytoplasm] <=> Dodecanoate n C120 [extracellular]

7. MGL
   H2O + 0.01 mag SC c => H + Glycerol + 0.06 Dodecanoate n C120 + 0.02 Decanoate n C100 + 0.1 tetradecanoate n C140 + 0.27 Hexadecanoate n C160 + 0.17 Hexadecenoate n C161 + 0.05 octadecanoate n C180 + 0.24 octadecenoate n C181 + 0.09 octadecadienoate n C182  (cytoplasm)

8. DGRK SC (DGRK_SC)
   ATP + 0.01 1 2 Diacylglycerol yeast specific => H + ADP + 0.01 Phosphatidate yeast specific  (cytoplasm)

9. membrane rSC4 bal (membrane_rSC4_bal)
   0.012635 Ergosterol + 7e-06 Phosphatidate yeast specific + 6.9e-05 Phosphatidylcholine yeast specific + 5.1e-05 phosphatidylethanolamine yeast specific + 1.9e-05 phosphatidylserine yeast specific + 6.1e-05 phosphatidyl 1D myo inositol yeast specific + 0.001713 zymosterol => membrane_c  (cytoplasm)

10. membrane WOtag (membrane_WOtag)
   0.00073 Ergosterol + 1e-05 Phosphatidate yeast specific + 6e-05 Phosphatidylcholine yeast specific + 5e-05 phosphatidylethanolamine yeast specific + 2e-05 phosphatidylserine yeast specific + 5e-05 phosphatidyl 1D myo inositol yeast specific + 0.00157 zymosterol => membrane_c  (cytoplasm)

11. LRO1 ps (LRO1_ps)
   0.01 phosphatidylserine yeast specific + 0.01 1 2 Diacylglycerol yeast specific => 0.01 triglyceride yeast specific + 0.01 lps SC c  (cytoplasm)

12. PLB lps (PLB_lps)
   H2O + 0.01 lps SC c => H + 0.0768 Palmitoyl CoA n C160CoA + 0.0374 Hexadecenoyl CoA n C161CoA + 0.0105 Stearoyl CoA n C180CoA + 0.249 Octadecenoyl CoA n C181CoA + 0.638 Octadecynoyl CoA n C182CoA + 0.01 gps SC c  (cytoplasm)

13. PL gps (PL_gps)
   H2O + 0.01 gps SC c => H + L_Serine + Glycerol 3 phosphate  (cytoplasm)

14. ACAT epist (ACAT_epist)
   0.09 Palmitoyl CoA n C160CoA + 0.63 Hexadecenoyl CoA n C161CoA + 0.04 Stearoyl CoA n C180CoA + 0.22 Octadecenoyl CoA n C181CoA + episterol + 0.02 Tetradecanoyl CoA n C140CoA => Coenzyme_A + 0.01 SEepist SC c  (cytoplasm)

15. SEH epist (SEH_epist)
   H2O + 0.01 SEepist SC c => episterol + 0.02 tetradecanoate n C140 + 0.09 Hexadecanoate n C160 + 0.63 Hexadecenoate n C161 + 0.04 octadecanoate n C180 + 0.22 octadecenoate n C181  (cytoplasm)

16. SEp form (SEp_form)
   0.1735 SEepist SC c + 0.4082 SEergst SC c + 0.1327 SEfecost SC c + 0.0203 SElanost SC c + 0.2653 SEzymst SC c <=> SEparticle SC c  (cytoplasm)

17. ACAT ergst (ACAT_ergst)
   Ergosterol + 0.54 Palmitoyl CoA n C160CoA + 0.005 Hexadecenoyl CoA n C161CoA + 0.02 Stearoyl CoA n C180CoA + 0.43 Octadecenoyl CoA n C181CoA + 0.005 Tetradecanoyl CoA n C140CoA => Coenzyme_A + 0.01 SEergst SC c  (cytoplasm)

18. SEH ergst (SEH_ergst)
   H2O + 0.01 SEergst SC c => Ergosterol + 0.005 tetradecanoate n C140 + 0.54 Hexadecanoate n C160 + 0.005 Hexadecenoate n C161 + 0.02 octadecanoate n C180 + 0.43 octadecenoate n C181  (cytoplasm)

19. ACAT fecost (ACAT_fecost)
   0.09 Palmitoyl CoA n C160CoA + 0.63 Hexadecenoyl CoA n C161CoA + 0.04 Stearoyl CoA n C180CoA + 0.22 Octadecenoyl CoA n C181CoA + fecosterol + 0.02 Tetradecanoyl CoA n C140CoA => Coenzyme_A + 0.01 SEfecost SC c  (cytoplasm)

20. SEH fecost (SEH_fecost)
   H2O + 0.01 SEfecost SC c => fecosterol + 0.02 tetradecanoate n C140 + 0.09 Hexadecanoate n C160 + 0.63 Hexadecenoate n C161 + 0.04 octadecanoate n C180 + 0.22 octadecenoate n C181  (cytoplasm)

21. ACAT lanost (ACAT_lanost)
   0.21 Palmitoyl CoA n C160CoA + 0.38 Hexadecenoyl CoA n C161CoA + 0.07 Stearoyl CoA n C180CoA + 0.33 Octadecenoyl CoA n C181CoA + 0.01 Tetradecanoyl CoA n C140CoA + Lanosterol => Coenzyme_A + 0.01 SElanost SC c  (cytoplasm)

22. SEH lanost (SEH_lanost)
   H2O + 0.01 SElanost SC c => H + 0.01 tetradecanoate n C140 + 0.21 Hexadecanoate n C160 + 0.38 Hexadecenoate n C161 + 0.07 octadecanoate n C180 + 0.33 octadecenoate n C181 + Lanosterol  (cytoplasm)

23. ACAT zymst (ACAT_zymst)
   zymosterol + 0.04 Palmitoyl CoA n C160CoA + 0.5 Hexadecenoyl CoA n C161CoA + 0.03 Stearoyl CoA n C180CoA + 0.42 Octadecenoyl CoA n C181CoA + 0.01 Tetradecanoyl CoA n C140CoA => Coenzyme_A + 0.01 SEzymst SC c  (cytoplasm)

24. SEH zymst (SEH_zymst)
   H2O + 0.01 SEzymst SC c => zymosterol + 0.01 tetradecanoate n C140 + 0.04 Hexadecanoate n C160 + 0.5 Hexadecenoate n C161 + 0.03 octadecanoate n C180 + 0.42 octadecenoate n C181  (cytoplasm)

25. PHOSPTD
   H2O + 0.01 1 Acyl sn glycerol 3 phosphate => Phosphate + 0.01 mag SC c  (cytoplasm)

26. PLB pc (PLB_pc)
   H2O + 0.01 Phosphatidylcholine yeast specific => H + 0.0768 Palmitoyl CoA n C160CoA + 0.0374 Hexadecenoyl CoA n C161CoA + 0.0105 Stearoyl CoA n C180CoA + 0.249 Octadecenoyl CoA n C181CoA + 0.638 Octadecynoyl CoA n C182CoA + 0.01 lpc SC c  (cytoplasm)

27. PLB lpc (PLB_lpc)
   H2O + 0.01 lpc SC c => H + 0.0768 Palmitoyl CoA n C160CoA + 0.0374 Hexadecenoyl CoA n C161CoA + 0.0105 Stearoyl CoA n C180CoA + 0.249 Octadecenoyl CoA n C181CoA + 0.638 Octadecynoyl CoA n C182CoA + 0.01 gpc SC c  (cytoplasm)

28. PL gpc (PL_gpc)
   H2O + 0.01 gpc SC c => H + Choline + Glycerol 3 phosphate  (cytoplasm)

29. PLB pe (PLB_pe)
   H2O + 0.01 phosphatidylethanolamine yeast specific => H + 0.0768 Palmitoyl CoA n C160CoA + 0.0374 Hexadecenoyl CoA n C161CoA + 0.0105 Stearoyl CoA n C180CoA + 0.249 Octadecenoyl CoA n C181CoA + 0.638 Octadecynoyl CoA n C182CoA + 0.01 lpe SC c  (cytoplasm)

30. PLB lpe (PLB_lpe)
   H2O + 0.01 lpe SC c => H + 0.0768 Palmitoyl CoA n C160CoA + 0.0374 Hexadecenoyl CoA n C161CoA + 0.0105 Stearoyl CoA n C180CoA + 0.249 Octadecenoyl CoA n C181CoA + 0.638 Octadecynoyl CoA n C182CoA + 0.01 gpe SC c  (cytoplasm)

31. PL gpe (PL_gpe)
   H2O + 0.01 gpe SC c => H + Glycerol 3 phosphate + Ethanolamine  (cytoplasm)

32. PLB ps (PLB_ps)
   H2O + 0.01 phosphatidylserine yeast specific => H + 0.0768 Palmitoyl CoA n C160CoA + 0.0374 Hexadecenoyl CoA n C161CoA + 0.0105 Stearoyl CoA n C180CoA + 0.249 Octadecenoyl CoA n C181CoA + 0.638 Octadecynoyl CoA n C182CoA + 0.01 lps SC c  (cytoplasm)

33. glycogen c tp (glycogen_c_tp)
   Glycogen [cytoplasm] <=> glycogen_c(e) [extracellular]

34. rETOHt
   Ethanol [cytoplasm] => Ethanol [extracellular]

Boundary reactions, extracellular, leaves the system: 1 3 beta D Glucan; 4_Aminobutanoate; 5 Amino 4 oxopentanoate; 8 Amino 7 oxononanoate; L_Arabinitol; Acetate; Adenine; Adenosine; 2_Oxoglutarate; L_Alanine; Allantoin; Allantoate; S Adenosyl L methionine; D_Arabinose; L_Arabinose; L_Arginine; L_Asparagine; L_Aspartate; butanoate; Biotin; Choline; Citrate; CO2; L_Carnitine; Cytosine; L_Cysteine; Cytidine; Deoxyadenosine; 7 8 Diaminononanoate; Deoxycytidine; Deoxyguanosine; Deoxyinosine; dTTP; Deoxyuridine; Ergosterol; Ethanol; FMN; Formate; D_Fructose; Fumarate; D_Galactose; D Glucosamine 6 phosphate; Glycolaldehyde; L_Glutamine; L_Glutamate; Glycine; Glycerol; Guanosine; Oxidized_glutathione; Guanine; Hexadecanoate n C160; hexanoate; Hexadecenoate n C161; L_Histidine; Hypoxanthine; L_Isoleucine; myo_Inositol; Inosine; potassium; L_Lactate; L_Leucine; L_Lysine; L_Malate; Maltose; D_Mannose; Melibiose; L_Methionine; S Methyl L methionine; Sodium; NMN; octadecanoate n C180; octadecenoate n C181; octadecadienoate n C182; Ornithine; Adenosine 3 5 bisphosphate; L_Phenylalanine; R Pantothenate; L_Proline; Putrescine; Pyruvate; D_Ribose; Riboflavin; D_Sorbitol; L_Sorbitol; L_Serine; Spermidine; Spermine; L_Sorbose; Succinate; Thiamin; Thiamin_monophosphate; Thiamine_diphosphate; L_Threonine; Thymine; Thymidine; Trehalose; L_Tryptophan; tetradecanoate n C140; L_Tyrosine; Uracil; Urea; Uridine; L_Valine; Xanthine; Xanthosine; D_Xylose; Xylitol; zymosterol; Decane; Dodecane; Hexadecane; Decanedioate; Dodecanedioate; DHexadecanedioate.

Boundary reactions, extracellular, both ways: H2O; H; Ammonium; O2; Phosphate; Sulfate.

Boundary reactions, extracellular, enters the system: tre_c(e).

Genes: COBRAProtein236, COBRAProtein310, COBRAProtein230, COBRAProtein58, COBRAProtein457, COBRAProtein52, COBRAProtein4, COBRAProtein15